A KEGG organism pathway
Organism: Pseudomonas savastanoi pv. savastanoi (Prokaryotes > Bacteria > other Gammaproteobacteria > Pseudomonas)
Genes are placed on KEGG's reference pathway by orthology. The organism may not use every step.
Only part of this genome's gene assignments is listed here.

Reactions
* p-Tolualdehyde => Toluate. p-Tolualdehyde + NADP+ + H2O <=> Toluate + NADPH + H+ (R05289, EC 1.2.1.28). Catalysed by benzaldehyde dehydrogenase (NAD): PSA3335_15740.
* 2-Methylbenzaldehyde => o-Toluate. 2-Methylbenzaldehyde + NADP+ + H2O <=> o-Toluate + NADPH + H+ (R05663, EC 1.2.1.28). Catalysed by benzaldehyde dehydrogenase (NAD): PSA3335_15740.
* 3-Methylbenzaldehyde => m-Methylbenzoate. 3-Methylbenzaldehyde + NADP+ + H2O <=> m-Methylbenzoate + NADPH + H+ (R05664, EC 1.2.1.28). Catalysed by benzaldehyde dehydrogenase (NAD): PSA3335_15740.

This pathway is Xylene degradation - Pseudomonas savastanoi pv. savastanoi.
KEGG pathway psav00622
Class: Metabolism > Xenobiotics biodegradation and metabolism
